Folate biosynthesis in an organism or community that the file does not name
Subsystem of SRR9219868.asm1 (Gibbons-Lab/2021_microbiome_course_data), a genome-scale metabolic model of an organism or community that the file does not name. It holds 5 reactions and 5 genes.
The model file names no subsystems; reactions are grouped by the subsystem or pathway that their identifiers have in BiGG, VMH, KEGG or MetaCyc, so a group may be only a fragment of its pathway.

reaction | equation | compartment | EC | gene rule | PMID
Dihydrofolate:NAD+ oxidoreductase | Folate + H+ + NADH → 7,8-Dihydrofolate + NAD+ | cytosol | 1.5.1.3 | k141_156_63 or k141_274_47 | -
Dihydroneopterin aldolase | Dihydroneopterin → 2 Amino 4 hydroxy 6 hydroxymethyl 7 8 dihydropteridine + Glycolaldehyde | cytosol | - | k141_25_9 or k141_64_21 | -
Dihydropteroate synthase | 2 Amino 4 hydroxy 6 hydroxymethyl 7 8 dihydropteridine + 4-Aminobenzoate → Dihydropteroate + H2O | cytosol | - | k141_85_46 | -
5,6,7,8-Tetrahydrofolate:NAD+ oxidoreductase | Folate + 2 H+ + 2 NADH → 2 NAD+ + 5,6,7,8-Tetrahydrofolate | cytosol | 1.5.1.3 | k141_156_63 or k141_274_47 | -
5,6,7,8-Tetrahydrofolate:NADP+ oxidoreductase | Folate + 2 H+ + 2 NADPH → 2 NADP+ + 5,6,7,8-Tetrahydrofolate | cytosol | 1.5.1.3 | k141_156_63 or k141_274_47 | -